One subsystem of Path2Models BMID000000140347, a genome-scale metabolic model of Aggregatibacter actinomycetemcomitans ANH9381: 3 reactions and 1 gene.
The model assigns no subsystems; reactions are grouped by the KEGG pathway of their KEGG reaction, so a group may be only a fragment of its pathway. Arrows are two-way because the pipeline did not curate directions.

- H2O + 2-hydroxylamino-4,6-dinitrotoluene + 2 NAD(+) <-> 2 H(+) + 2 NADH(2-) + 2,4,6-trinitrotoluene in the intracellular. R08042 (EC 1.-.-.-), encoded by ANH9381_1375.
- 2 H(+) + 2 NADH(2-) + 2,4,6-trinitrotoluene <-> 4-hydroxylamino-2,6-dinitrotoluene + H2O + 2 NAD(+) in the intracellular. R08017 (EC 1.-.-.-), encoded by ANH9381_1375.
- 2 H(+) + 2,4,6-trinitrotoluene + 2 NADPH <-> 4-hydroxylamino-2,6-dinitrotoluene + H2O + 2 NADP(+) in the intracellular. R08014 (EC 1.-.-.-, 1.7.1.-), encoded by ANH9381_1375.

Subsystem: Nitrotoluene degradation